AGORA 1.03 Oceanobacillus picturae strain S1: Oxidative phosphorylation
Organism: Oceanobacillus picturae strain S1
4 reactions and 13 genes.

1. Inorganic Diphosphatase, EC 3.6.1.1
   H2O + Diphosphate => H+ + 2 phosphate  (cytosol)
   Genes: (g.242144.CDS.1987 or g.242144.CDS.2522) or g.242144.CDS.1956

2. cytochrome-c oxidase (2 protons)
   2 Ferrocytochrome C + 2 H+ + 0.5 O2 => 2 Ferricytochrome c + H2O  (cytosol)
   Genes: (g.242144.CDS.816 or g.242144.CDS.3472) or g.242144.CDS.839 or (g.242144.CDS.710 or g.242144.CDS.3604) or (g.242144.CDS.572 or g.242144.CDS.3733)

3. Cytochrome-c reductase (menaquinol 7: 3 protons)
   2 Ferricytochrome c [cytosol] + H+ [cytosol] + Menaquinol 7 [cytosol] <=> 2 Ferrocytochrome C [cytosol] + 3 H+ [extracellular space] + Menaquinone 7 [cytosol]
   Genes: g.242144.CDS.744 and g.242144.CDS.278 and g.242144.CDS.416

4. cytochrome-c oxidase (H+/e- = 2), EC 1.9.3.1
   2 Ferrocytochrome C [cytosol] + 6 H+ [cytosol] + 0.5 O2 [cytosol] => 2 Ferricytochrome c [cytosol] + H2O [cytosol] + 4 H+ [extracellular space]
   Genes: (g.242144.CDS.3604 or g.242144.CDS.710) and (g.242144.CDS.3733 or g.242144.CDS.572) and g.242144.CDS.839 and (g.242144.CDS.3472 or g.242144.CDS.816)

Genes: g.242144.CDS.816, g.242144.CDS.3472, g.242144.CDS.839, g.242144.CDS.710, g.242144.CDS.3604, g.242144.CDS.572, g.242144.CDS.3733, g.242144.CDS.744, g.242144.CDS.278, g.242144.CDS.416, g.242144.CDS.1987, g.242144.CDS.2522, g.242144.CDS.1956